Pathway: Nucleotide metabolism - Bacillus cereus E33L
KEGG pathway bcz01232
Organism: Bacillus cereus E33L (Prokaryotes > Bacteria > Bacilli > Bacillus)
The steps and any description are KEGG's general ones. This genome's genes are matched to them by orthology.
Class: Pathway map

## Deoxyribonucleotide biosynthesis, ADP/GDP/CDP/UDP => dATP/dGTP/dCTP/dUTP (module M00053, complete in this genome)
Step 1: ADP => dADP. dADP + Thioredoxin disulfide + H2O <=> Thioredoxin + ADP (R02017, EC 1.17.4.1). Catalysed by ribonucleoside-diphosphate reductase alpha chain: nrdE (BCE33L1242), nrdE (BCE33L1243); ribonucleoside-diphosphate reductase beta chain: nrdF (BCE33L1244).
Step 2: dADP <=> dATP. ATP + dADP <=> ADP + dATP (R01137, EC 2.7.4.6). Catalysed by nucleoside-diphosphate kinase: ndk (BCE33L1397).
Step 3: New starting compound: GDP => dGDP. dGDP + Thioredoxin disulfide + H2O <=> GDP + Thioredoxin (R02019, EC 1.17.4.1). Catalysed by ribonucleoside-diphosphate reductase alpha chain: nrdE; ribonucleoside-diphosphate reductase beta chain: nrdF.
Step 4: dGDP <=> dGTP. ATP + dGDP <=> ADP + dGTP (R01857, EC 2.7.4.6). Catalysed by nucleoside-diphosphate kinase: ndk.
Step 5: New starting compound: CDP => dCDP. dCDP + Thioredoxin disulfide + H2O <=> Thioredoxin + CDP (R02024, EC 1.17.4.1). Catalysed by ribonucleoside-diphosphate reductase alpha chain: nrdE; ribonucleoside-diphosphate reductase beta chain: nrdF.
Step 6: dCDP <=> dCTP. ATP + dCDP <=> ADP + dCTP (R02326, EC 2.7.4.6). Catalysed by nucleoside-diphosphate kinase: ndk.
Step 7: New starting compound: UDP <=> dUDP. dUDP + Thioredoxin disulfide + H2O <=> Thioredoxin + UDP (R02018, EC 1.17.4.1). Catalysed by ribonucleoside-diphosphate reductase alpha chain: nrdE; ribonucleoside-diphosphate reductase beta chain: nrdF.
Step 8: dUDP <=> dUTP. ATP + dUDP <=> ADP + dUTP (R02331, EC 2.7.4.6). Catalysed by nucleoside-diphosphate kinase: ndk.

## Guanine ribonucleotide biosynthesis, IMP => GDP,GTP (module M00050, complete in this genome)
Step 1: IMP => Xanthosine 5'-phosphate. IMP + NAD+ + H2O <=> Xanthosine 5'-phosphate + NADH + H+ (R01130, EC 1.1.1.205). Catalysed by IMP dehydrogenase: guaB (BCE33L0009).
Step 2: Xanthosine 5'-phosphate => GMP. ATP + Xanthosine 5'-phosphate + Ammonia <=> AMP + Diphosphate + GMP (R01230, EC 6.3.5.2). Catalysed by GMP synthase (glutamine-hydrolysing): guaA (BCE33L0243). Alternatively: ATP + Xanthosine 5'-phosphate + L-Glutamine + H2O <=> AMP + Diphosphate + GMP + L-Glutamate (R01231, EC 6.3.5.2). Catalysed by GMP synthase (glutamine-hydrolysing): guaA.
Step 3: GMP <=> GDP. ATP + GMP <=> ADP + GDP (R00332, EC 2.7.4.8). Catalysed by guanylate kinase: gmk (BCE33L3630).
Step 4: GDP <=> GTP. ATP + GDP <=> ADP + GTP (R00330, EC 2.7.4.6). Catalysed by nucleoside-diphosphate kinase: ndk.

## Pyrimidine ribonucleotide biosynthesis, UMP => UDP/UTP,CDP/CTP (module M00052, complete in this genome)
Step 1: UMP <=> UDP. ATP + UMP <=> ADP + UDP (R00158, EC 2.7.4.22). Catalysed by uridylate kinase: pyrH (BCE33L1612), smbA (BCE33L3584).
Step 2: UDP <=> UTP. ATP + UDP <=> ADP + UTP (R00156, EC 2.7.4.6). Catalysed by nucleoside-diphosphate kinase: ndk.
Step 3: UTP => CTP. ATP + UTP + Ammonia <=> ADP + Orthophosphate + CTP (R00571, EC 6.3.4.2). Catalysed by CTP synthase: ctrA (BCE33L5038). Alternatively: ATP + UTP + L-Glutamine + H2O <=> ADP + Orthophosphate + CTP + L-Glutamate (R00573, EC 6.3.4.2). Catalysed by CTP synthase: ctrA.
Step 4: CTP <=> CDP. ATP + CDP <=> ADP + CTP (R00570, EC 2.7.4.6). Catalysed by nucleoside-diphosphate kinase: ndk.

## Adenine ribonucleotide biosynthesis, IMP => ADP,ATP (module M00049, complete in this genome)
Step 1: IMP => N6-(1,2-Dicarboxyethyl)-AMP. GTP + IMP + L-Aspartate <=> GDP + Orthophosphate + N6-(1,2-Dicarboxyethyl)-AMP (R01135, EC 6.3.4.4). Catalysed by adenylosuccinate synthase: purA (BCE33L5164).
Step 2: N6-(1,2-Dicarboxyethyl)-AMP => AMP. N6-(1,2-Dicarboxyethyl)-AMP <=> Fumarate + AMP (R01083, EC 4.3.2.2). Catalysed by adenylosuccinate lyase: purB (BCE33L0265).
Step 3: AMP <=> ADP. ATP + AMP <=> 2 ADP (R00127, EC 2.7.4.3). Catalysed by adenylate kinase: adk (BCE33L0125).
Step 4: ADP <=> ATP. ATP + NDP <=> ADP + Nucleoside triphosphate (R00331, EC 2.7.4.6). Catalysed by nucleoside-diphosphate kinase: ndk.

## Pyrimidine deoxyribonucleotide biosynthesis, UDP => dTTP (module M00938, partly present)
Step 1: UDP <=> dUDP. Reaction R02018 (nrdE, nrdF), as in step 7 of module M00053.
Step 2: dUDP <=> dUTP. Reaction R02331 (ndk), as in step 8 of module M00053.
Step 3: dUTP => dUMP. Reaction R02100. No gene is listed for this step.
Step 4: dUMP => dTMP. dUMP + 5,10-Methylenetetrahydrofolate <=> Dihydrofolate + dTMP (R02101, EC 2.1.1.45). Catalysed by thymidylate synthase: thyA (BCE33L2020). Alternatively: 5,10-Methylenetetrahydrofolate + dUMP + NADPH + H+ <=> Tetrahydrofolate + dTMP + NADP+ (R06613, EC 2.1.1.148). Catalysed by thymidylate synthase (FAD): thyX (BCE33L3445).
Step 5: dTMP => dTDP. ATP + dTMP <=> ADP + dTDP (R02094, EC 2.7.4.9). Catalysed by dTMP kinase: tmk (BCE33L0026).
Step 6: dTDP <=> dTTP. ATP + dTDP <=> ADP + dTTP (R02093, EC 2.7.4.6). Catalysed by nucleoside-diphosphate kinase: ndk.

## Adenine ribonucleotide degradation, AMP => Urate (module M00958, partly present)
Step 1: AMP => IMP. Reaction R00181. No gene is listed for this step.
Step 2: IMP => Inosine. IMP + H2O <=> Inosine + Orthophosphate (R01126, EC 3.1.3.5). Catalysed by 5'-nucleotidase: BCE33L3856; 5'-nucleotidase / UDP-sugar diphosphatase: ushA (BCE33L2864).
Step 3: From the substrate of step 1: AMP => Adenosine. AMP + H2O <=> Adenosine + Orthophosphate (R00183, EC 3.1.3.5). Catalysed by 5'-nucleotidase: BCE33L3856; 5'-nucleotidase / UDP-sugar diphosphatase: ushA.
Step 4: Adenosine => Inosine. Adenosine + H2O <=> Inosine + Ammonia (R01560, EC 3.5.4.4). Catalysed by purine-nucleoside/S-methyl-5'-thioadenosine phosphorylase / adenosine deaminase: BCE33L3660.
Step 5: Inosine <=> Hypoxanthine. Inosine + Orthophosphate <=> Hypoxanthine + alpha-D-Ribose 1-phosphate (R01863, EC 2.4.2.1). Catalysed by purine-nucleoside phosphorylase: deoD (BCE33L3843); purine-nucleoside phosphorylase: deoD (BCE33L1344); purine-nucleoside/S-methyl-5'-thioadenosine phosphorylase / adenosine deaminase: BCE33L3660.
Step 6: Hypoxanthine => Xanthine. Reaction R01768 or R01769. No gene is listed for this step.
Step 7: Xanthine => Urate. Reaction R02103 or R02107. No gene is listed for this step.

## Guanine ribonucleotide degradation, GMP => Urate (module M00959, partly present)
Step 1: GMP => Guanosine. GMP + H2O <=> Guanosine + Orthophosphate (R01227, EC 3.1.3.5). Catalysed by 5'-nucleotidase: BCE33L3856; 5'-nucleotidase / UDP-sugar diphosphatase: ushA.
Step 2: Guanosine <=> Guanine. Guanosine + Orthophosphate <=> Guanine + alpha-D-Ribose 1-phosphate (R02147, EC 2.4.2.1). Catalysed by purine-nucleoside phosphorylase: deoD; purine-nucleoside phosphorylase: deoD; purine-nucleoside/S-methyl-5'-thioadenosine phosphorylase / adenosine deaminase: BCE33L3660.
Step 3: Guanine => Xanthine. Guanine + H2O <=> Xanthine + Ammonia (R01676, EC 3.5.4.3). Catalysed by guanine deaminase: guaD (BCE33L4602).
Step 4: Xanthine => Urate. Reaction R02103 or R02107. No gene is listed for this step.

## Further reactions
* Adenine <=> AMP. AMP + Diphosphate <=> Adenine + 5-Phospho-alpha-D-ribose 1-diphosphate (R00190, EC 2.4.2.7). Catalysed by adenine phosphoribosyltransferase: apt (BCE33L4152).
* Adenine => Hypoxanthine. Adenine + H2O <=> Hypoxanthine + Ammonia (R01244, EC 3.5.4.2). Catalysed by adenine deaminase: ade (BCE33L2753).
* Hypoxanthine => IMP. IMP + Diphosphate <=> Hypoxanthine + 5-Phospho-alpha-D-ribose 1-diphosphate (R01132, EC 2.4.2.8). Catalysed by hypoxanthine phosphoribosyltransferase: hprT (BCE33L0059), hpt (BCE33L4569).
* GMP => IMP. IMP + Ammonia + NADP+ <=> GMP + NADPH + H+ (R01134, EC 1.7.1.7). Catalysed by GMP reductase: guaC (BCE33L5151).
* Deoxyguanosine => dGMP. ATP + Deoxyguanosine <=> ADP + dGMP (R01967, EC 2.7.1.113). Catalysed by deoxyguanosine kinase: dgk (BCE33L0016).
* dGMP => Deoxyguanosine. dGMP + H2O <=> Deoxyguanosine + Orthophosphate (R01968, EC 3.1.3.5). Catalysed by 5'-nucleotidase: BCE33L3856; 5'-nucleotidase / UDP-sugar diphosphatase: ushA.
* Deoxyguanosine <=> Guanine. Deoxyguanosine + Orthophosphate <=> Guanine + 2-Deoxy-D-ribose 1-phosphate (R01969, EC 2.4.2.1). Catalysed by purine-nucleoside phosphorylase: deoD; purine-nucleoside phosphorylase: deoD.
* Guanine => GMP. GMP + Diphosphate <=> Guanine + 5-Phospho-alpha-D-ribose 1-diphosphate (R01229, EC 2.4.2.22, 2.4.2.8). Catalysed by hypoxanthine phosphoribosyltransferase: hprT, hpt; xanthine phosphoribosyltransferase: xpt (BCE33L1448).
* dGMP <=> dGDP. ATP + dGMP <=> ADP + dGDP (R02090, EC 2.7.4.8). Catalysed by guanylate kinase: gmk.
* Uracil => UMP. UMP + Diphosphate <=> Uracil + 5-Phospho-alpha-D-ribose 1-diphosphate (R00966, EC 2.4.2.9). Catalysed by uracil phosphoribosyltransferase: upp (BCE33L5014); pyrimidine operon attenuation protein / uracil phosphoribosyltransferase: upp (BCE33L3650).
* UMP => Uridine. UMP + H2O <=> Uridine + Orthophosphate (R00963, EC 3.1.3.5). Catalysed by 5'-nucleotidase: BCE33L3856; 5'-nucleotidase / UDP-sugar diphosphatase: ushA.
* Uridine => UMP. ATP + Uridine <=> ADP + UMP (R00964, EC 2.7.1.48). Catalysed by uridine kinase: udk (BCE33L2728), udk (BCE33L4124).
* Uridine => UMP. GTP + Uridine <=> GDP + UMP (R00968, EC 2.7.1.48). Catalysed by uridine kinase: udk.
* Uridine <=> Uracil. Uridine + Orthophosphate <=> Uracil + alpha-D-Ribose 1-phosphate (R01876, EC 2.4.2.2). Catalysed by pyrimidine-nucleoside phosphorylase: pyn (BCE33L1705), pdp (BCE33L3842).
* CMP => Cytidine. CMP + H2O <=> Cytidine + Orthophosphate (R00511, EC 3.1.3.5). Catalysed by 5'-nucleotidase: BCE33L3856; 5'-nucleotidase / UDP-sugar diphosphatase: ushA.
* Cytidine => CMP. ATP + Cytidine <=> ADP + CMP (R00513, EC 2.7.1.48). Catalysed by uridine kinase: udk.
* CMP <=> CDP. ATP + CMP <=> ADP + CDP (R00512, EC 2.7.4.25). Catalysed by CMP/dCMP kinase: cmk (BCE33L1378).
* Cytidine => CMP. GTP + Cytidine <=> GDP + CMP (R00517, EC 2.7.1.48). Catalysed by uridine kinase: udk.
* Cytidine => Uridine. Cytidine + H2O <=> Uridine + Ammonia (R01878, EC 3.5.4.5). Catalysed by cytidine deaminase: cdd (BCE33L1706), bsr (BCE33L2582), conserved hypothetical protein (BCE33L3338), cdd (BCE33L4048).
* Cytidine <=> Cytosine. Cytidine + Orthophosphate <=> Cytosine + alpha-D-Ribose 1-phosphate (R02296, EC 2.4.2.2). Catalysed by pyrimidine-nucleoside phosphorylase: pyn, pdp.
* dCMP => dUMP. dCMP + H2O <=> dUMP + Ammonia (R01663, EC 3.5.4.12). Catalysed by dCMP deaminase: comEB (BCE33L4072).
* dUMP => dUDP. ATP + dUMP <=> ADP + dUDP (R02098, EC 2.7.4.9). Catalysed by dTMP kinase: tmk.
* dUMP => Deoxyuridine. dUMP + H2O <=> Deoxyuridine + Orthophosphate (R02102, EC 3.1.3.5). Catalysed by 5'-nucleotidase: BCE33L3856; 5'-nucleotidase / UDP-sugar diphosphatase: ushA.
* Deoxyuridine => dUMP. ATP + Deoxyuridine <=> ADP + dUMP (R02099, EC 2.7.1.21). Catalysed by thymidine kinase: tdk (BCE33L5030).
* dCMP => Deoxycytidine. dCMP + H2O <=> Deoxycytidine + Orthophosphate (R01664, EC 3.1.3.5). Catalysed by 5'-nucleotidase: BCE33L3856; 5'-nucleotidase / UDP-sugar diphosphatase: ushA.
* Deoxycytidine => dCMP. ATP + Deoxycytidine <=> ADP + dCMP (R01666, EC 2.7.1.74). Catalysed by deoxyadenosine/deoxycytidine kinase: dck (BCE33L0015).
* dCMP <=> dCDP. ATP + dCMP <=> ADP + dCDP (R01665, EC 2.7.4.25). Catalysed by CMP/dCMP kinase: cmk.
* Deoxycytidine => Deoxyuridine. Deoxycytidine + H2O <=> Deoxyuridine + Ammonia (R02485, EC 3.5.4.5). Catalysed by cytidine deaminase: cdd, bsr, conserved hypothetical protein.
* dTMP => Thymidine. dTMP + H2O <=> Thymidine + Orthophosphate (R01569, EC 3.1.3.5). Catalysed by 5'-nucleotidase: BCE33L3856; 5'-nucleotidase / UDP-sugar diphosphatase: ushA.
* Thymidine => dTMP. ATP + Thymidine <=> ADP + dTMP (R01567, EC 2.7.1.21). Catalysed by thymidine kinase: tdk.
* Thymidine <=> Thymine. Thymidine + Orthophosphate <=> Thymine + 2-Deoxy-D-ribose 1-phosphate (R01570, EC 2.4.2.2). Catalysed by pyrimidine-nucleoside phosphorylase: pyn, pdp.
* dTTP => dTMP. dTTP + H2O <=> dTMP + Diphosphate (R11323, EC 3.6.1.-). Catalysed by nucleoside triphosphate pyrophosphatase: maf (BCE33L4199).
* Inosine => Hypoxanthine. Inosine + H2O <=> Hypoxanthine + D-Ribose (R01770, EC 3.2.2.1). Catalysed by purine nucleosidase: iunH (BCE33L2619), BCE33L3260, BCE33L4823.
* Adenosine => Adenine. Adenosine + H2O <=> Adenine + D-Ribose (R01245, EC 3.2.2.1). Catalysed by purine nucleosidase: iunH, BCE33L3260, BCE33L4823.
* Adenosine <=> Adenine. Adenosine + Orthophosphate <=> Adenine + alpha-D-Ribose 1-phosphate (R01561, EC 2.4.2.1). Catalysed by purine-nucleoside phosphorylase: deoD; purine-nucleoside phosphorylase: deoD; purine-nucleoside/S-methyl-5'-thioadenosine phosphorylase / adenosine deaminase: BCE33L3660.
* Xanthine => Xanthosine 5'-phosphate. Xanthosine 5'-phosphate + Diphosphate <=> Xanthine + 5-Phospho-alpha-D-ribose 1-diphosphate (R02142, EC 2.4.2.22, 2.4.2.8). Catalysed by hypoxanthine phosphoribosyltransferase: hprT, hpt; xanthine phosphoribosyltransferase: xpt.
* Xanthosine 5'-phosphate => Xanthosine. Xanthosine 5'-phosphate + H2O <=> Xanthosine + Orthophosphate (R02719, EC 3.1.3.5). Catalysed by 5'-nucleotidase: BCE33L3856; 5'-nucleotidase / UDP-sugar diphosphatase: ushA.
* Xanthosine => Xanthine. Xanthosine + H2O <=> Xanthine + D-Ribose (R02143, EC 3.2.2.1). Catalysed by purine nucleosidase: iunH, BCE33L3260, BCE33L4823.
* Xanthosine <=> Xanthine. Xanthosine + Orthophosphate <=> Xanthine + alpha-D-Ribose 1-phosphate (R02297, EC 2.4.2.1). Catalysed by purine-nucleoside phosphorylase: deoD; purine-nucleoside phosphorylase: deoD.
* ATP => dATP. ATP + Formate <=> dATP + CO2 + H2O (R11634, EC 1.1.98.6). Catalysed by ribonucleoside-triphosphate reductase (formate): nrdD (BCE33L3310).
* GTP => dGTP. GTP + Formate <=> dGTP + CO2 + H2O (R11633, EC 1.1.98.6). Catalysed by ribonucleoside-triphosphate reductase (formate): nrdD.
* UTP => UMP. UTP + H2O <=> UMP + Diphosphate (R00662, EC 3.6.1.-). Catalysed by nucleoside triphosphate pyrophosphatase: maf.
* UTP => dUTP. UTP + Formate <=> dUTP + CO2 + H2O (R11635, EC 1.1.98.6). Catalysed by ribonucleoside-triphosphate reductase (formate): nrdD.
* CTP => CMP. CTP + H2O <=> CMP + Diphosphate (R00515, EC 3.6.1.-). Catalysed by nucleoside triphosphate pyrophosphatase: maf.
* CTP => dCTP. CTP + Formate <=> dCTP + CO2 + H2O (R11636, EC 1.1.98.6). Catalysed by ribonucleoside-triphosphate reductase (formate): nrdD.
* Guanosine => Guanine. Guanosine + H2O <=> Guanine + D-Ribose (R01677, EC 3.2.2.1). Catalysed by purine nucleosidase: iunH, BCE33L3260, BCE33L4823.
* XTP => Xanthosine 5'-phosphate. XTP + H2O <=> Xanthosine 5'-phosphate + Diphosphate (R02720, EC 3.6.1.66). Catalysed by XTP/dITP diphosphohydrolase: BCE33L4233.
* dIDP <=> dITP. ATP + dIDP <=> ADP + dITP (R03530, EC 2.7.4.6). Catalysed by nucleoside-diphosphate kinase: ndk.
* dITP => 2'-Deoxyinosine 5'-phosphate. dITP + H2O <=> 2'-Deoxyinosine 5'-phosphate + Diphosphate (R03531, EC 3.6.1.66). Catalysed by XTP/dITP diphosphohydrolase: BCE33L4233.
* 2'-Deoxyinosine 5'-phosphate => Deoxyinosine. 2'-Deoxyinosine 5'-phosphate + H2O <=> Deoxyinosine + Orthophosphate (R12958, EC 3.1.3.5). Catalysed by 5'-nucleotidase: BCE33L3856; 5'-nucleotidase / UDP-sugar diphosphatase: ushA.
* Deoxyinosine <=> Hypoxanthine. Deoxyinosine + Orthophosphate <=> Hypoxanthine + 2-Deoxy-D-ribose 1-phosphate (R02748, EC 2.4.2.1). Catalysed by purine-nucleoside phosphorylase: deoD; purine-nucleoside phosphorylase: deoD.
* XTP => XDP. XTP + H2O <=> XDP + Orthophosphate (R12589, EC 3.6.1.73). Catalysed by inosine/xanthosine triphosphatase: BCE33L4445.
* ITP => IDP. ITP + H2O <=> IDP + Orthophosphate (R00719, EC 3.6.1.73). Catalysed by inosine/xanthosine triphosphatase: BCE33L4445.
* IDP <=> ITP. ATP + IDP <=> ADP + ITP (R00722, EC 2.7.4.6). Catalysed by nucleoside-diphosphate kinase: ndk.
* dAMP <=> dADP. ATP + dAMP <=> ADP + dADP (R01547, EC 2.7.4.3). Catalysed by adenylate kinase: adk.
* dAMP => Deoxyadenosine. dAMP + H2O <=> Deoxyadenosine + Orthophosphate (R02088, EC 3.1.3.5). Catalysed by 5'-nucleotidase: BCE33L3856; 5'-nucleotidase / UDP-sugar diphosphatase: ushA.
* Deoxyadenosine => dAMP. ATP + Deoxyadenosine <=> ADP + dAMP (R02089, EC 2.7.1.76). Catalysed by deoxyadenosine/deoxycytidine kinase: dck.
* Deoxyadenosine <=> Adenine. Deoxyadenosine + Orthophosphate <=> Adenine + 2-Deoxy-D-ribose 1-phosphate (R02557, EC 2.4.2.1). Catalysed by purine-nucleoside phosphorylase: deoD; purine-nucleoside phosphorylase: deoD.

## Modules complete in this genome
* Adenine ribonucleotide biosynthesis, IMP => ADP,ATP (M00049)
* Guanine ribonucleotide biosynthesis, IMP => GDP,GTP (M00050)
* Pyrimidine ribonucleotide biosynthesis, UMP => UDP/UTP,CDP/CTP (M00052)
* Deoxyribonucleotide biosynthesis, ADP/GDP/CDP/UDP => dATP/dGTP/dCTP/dUTP (M00053)
